Lysine biosynthesis in an organism or community that the file does not name
Subsystem of Model Exported from COBRA Toolbox (emilpaulitz/PCM), a genome-scale metabolic model of an organism or community that the file does not name. It holds 26 reactions and 8 genes.

reaction | equation | compartment | EC | gene rule | PMID
R00480_EXP_1: ATP:L-aspartate 4-phosphotransferase | Adenosine 5-triphosphate + Aspartate => Adenosine 5-diphosphate + Aspartyl-4-phosphate | chloroplast | 2.7.2.4 | ATAre_2_1G37740 | -
R02291_REV: L-Aspartate-4-semialdehyde:NADP+ oxidoreductase (phosphorylating) (reversible) | NADPH + H+, proton + Aspartyl-4-phosphate => NADP+ + Orthophosphate + Aspartate 4-semialdehyde | chloroplast | 1.2.1.11 | - | -
R01773_REV_EXP_1: L-Homoserine:NAD+ oxidoreductase (reversible) | NADH + H+, proton + Aspartate 4-semialdehyde => Homoserine + NAD+ | chloroplast | 1.1.1.3 | ATAre_2_1G37740 | -
R01773_EXP_1: L-Homoserine:NAD+ oxidoreductase | Homoserine + NAD+ => NADH + H+, proton + Aspartate 4-semialdehyde | chloroplast | 1.1.1.3 | ATAre_2_1G37740 | -
R01773_REV_EXP_2: L-Homoserine:NAD+ oxidoreductase (reversible) | NADH + H+, proton + Aspartate 4-semialdehyde => Homoserine + NAD+ | chloroplast | 1.1.1.3 | ATAre_2_4G27040 | -
R01773_EXP_2: L-Homoserine:NAD+ oxidoreductase | Homoserine + NAD+ => NADH + H+, proton + Aspartate 4-semialdehyde | chloroplast | 1.1.1.3 | ATAre_2_4G27040 | -
R01775_REV_EXP_1: L-homoserine:NADP+ oxidoreductase (reversible) | NADPH + H+, proton + Aspartate 4-semialdehyde => NADP+ + Homoserine | chloroplast | 1.1.1.3 | ATAre_2_1G37740 | -
R01775_EXP_1: L-homoserine:NADP+ oxidoreductase | NADP+ + Homoserine => NADPH + H+, proton + Aspartate 4-semialdehyde | chloroplast | 1.1.1.3 | ATAre_2_1G37740 | -
R01775_REV_EXP_2: L-homoserine:NADP+ oxidoreductase (reversible) | NADPH + H+, proton + Aspartate 4-semialdehyde => NADP+ + Homoserine | chloroplast | 1.1.1.3 | ATAre_2_4G27040 | -
R01775_EXP_2: L-homoserine:NADP+ oxidoreductase | NADP+ + Homoserine => NADPH + H+, proton + Aspartate 4-semialdehyde | chloroplast | 1.1.1.3 | ATAre_2_4G27040 | -
R04198_REV_EXP_1: 2,3,4,5-tetrahydrodipicolinate:NAD+ 4-oxidoreductase (reversible) | NADH + H+, proton + (2S,4S)-4-Hydroxy-2,3,4,5-tetrahydrodipicolinate => H2O, water + 2,3,4,5-Tetrahydrodipicolinate + NAD+ | chloroplast | 1.17.1.8 | ATAre_2_2G42860 | -
R04198_EXP_1: 2,3,4,5-tetrahydrodipicolinate:NAD+ 4-oxidoreductase | H2O, water + 2,3,4,5-Tetrahydrodipicolinate + NAD+ => NADH + H+, proton + (2S,4S)-4-Hydroxy-2,3,4,5-tetrahydrodipicolinate | chloroplast | 1.17.1.8 | ATAre_2_2G42860 | -
R04198_REV_EXP_2: 2,3,4,5-tetrahydrodipicolinate:NAD+ 4-oxidoreductase (reversible) | NADH + H+, proton + (2S,4S)-4-Hydroxy-2,3,4,5-tetrahydrodipicolinate => H2O, water + 2,3,4,5-Tetrahydrodipicolinate + NAD+ | chloroplast | 1.17.1.8 | ATAre_2_3G54760 | -
R04198_EXP_2: 2,3,4,5-tetrahydrodipicolinate:NAD+ 4-oxidoreductase | H2O, water + 2,3,4,5-Tetrahydrodipicolinate + NAD+ => NADH + H+, proton + (2S,4S)-4-Hydroxy-2,3,4,5-tetrahydrodipicolinate | chloroplast | 1.17.1.8 | ATAre_2_3G54760 | -
R04199_REV_EXP_1: 2,3,4,5-tetrahydrodipicolinate:NADP+ 4-oxidoreductase (reversible) | NADPH + H+, proton + (2S,4S)-4-Hydroxy-2,3,4,5-tetrahydrodipicolinate => H2O, water + NADP+ + 2,3,4,5-Tetrahydrodipicolinate | chloroplast | 1.17.1.8 | ATAre_2_2G42860 | -
R04199_EXP_1: 2,3,4,5-tetrahydrodipicolinate:NADP+ 4-oxidoreductase | H2O, water + NADP+ + 2,3,4,5-Tetrahydrodipicolinate => NADPH + H+, proton + (2S,4S)-4-Hydroxy-2,3,4,5-tetrahydrodipicolinate | chloroplast | 1.17.1.8 | ATAre_2_2G42860 | -
R04199_REV_EXP_2: 2,3,4,5-tetrahydrodipicolinate:NADP+ 4-oxidoreductase (reversible) | NADPH + H+, proton + (2S,4S)-4-Hydroxy-2,3,4,5-tetrahydrodipicolinate => H2O, water + NADP+ + 2,3,4,5-Tetrahydrodipicolinate | chloroplast | 1.17.1.8 | ATAre_2_3G54760 | -
R04199_EXP_2: 2,3,4,5-tetrahydrodipicolinate:NADP+ 4-oxidoreductase | H2O, water + NADP+ + 2,3,4,5-Tetrahydrodipicolinate => NADPH + H+, proton + (2S,4S)-4-Hydroxy-2,3,4,5-tetrahydrodipicolinate | chloroplast | 1.17.1.8 | ATAre_2_3G54760 | -
R07613_REV: LL-2,6-diaminoheptanedioate:2-oxoglutarate aminotransferase (reversible) | H2O, water + Glutamate + H+, proton + 2,3,4,5-Tetrahydrodipicolinate => alpha-Ketoglutarate, 2-Oxoglutarate + Diaminopimelate | chloroplast | 2.6.1.83 | ATAre_2_4G40540 | -
R07613: LL-2,6-diaminoheptanedioate:2-oxoglutarate aminotransferase | alpha-Ketoglutarate, 2-Oxoglutarate + Diaminopimelate => H2O, water + Glutamate + H+, proton + 2,3,4,5-Tetrahydrodipicolinate | chloroplast | 2.6.1.83 | ATAre_2_4G40540 | -
R02735: LL-2,6-Diaminoheptanedioate 2-epimerase | Diaminopimelate => meso-Diaminopimelate | chloroplast | 5.1.1.7 | ATAre_2_3G48800 | -
R02735_REV: LL-2,6-Diaminoheptanedioate 2-epimerase (reversible) | meso-Diaminopimelate => Diaminopimelate | chloroplast | 5.1.1.7 | ATAre_2_3G48800 | -
R02291: L-Aspartate-4-semialdehyde:NADP+ oxidoreductase (phosphorylating) | NADP+ + Orthophosphate + Aspartate 4-semialdehyde => NADPH + H+, proton + Aspartyl-4-phosphate | chloroplast | 1.2.1.11 | - | -
R00480_EXP_2: ATP:L-aspartate 4-phosphotransferase | Adenosine 5-triphosphate + Aspartate => Adenosine 5-diphosphate + Aspartyl-4-phosphate | chloroplast | 2.7.2.4 | ATAre_2_3G11100 | -
R00480_EXP_3: ATP:L-aspartate 4-phosphotransferase | Adenosine 5-triphosphate + Aspartate => Adenosine 5-diphosphate + Aspartyl-4-phosphate | chloroplast | 2.7.2.4 | ATAre_2_4G27040 | -
R00480_EXP_4: ATP:L-aspartate 4-phosphotransferase | Adenosine 5-triphosphate + Aspartate => Adenosine 5-diphosphate + Aspartyl-4-phosphate | chloroplast | 2.7.2.4 | ATAre_2_5G21070 | -